One subsystem of SRR9220387.asm1 (Gibbons-Lab/2021_microbiome_course_data), a genome-scale metabolic model of an organism or community that the file does not name: 21 reactions and 13 genes.
The model file names no subsystems; reactions are grouped by the subsystem or pathway that their identifiers have in BiGG, VMH, KEGG or MetaCyc, so a group may be only a fragment of its pathway.

- Betaine aldehyde + H2O + NADP+ → Glycine betaine + 2 H+ + NADPH in the cytosol. Betaine-aldehyde dehydrogenase (EC 1.2.1.8), encoded by k141_26_59.
- Glycine betaine + H2O + O2 → N,N-Dimethylglycine + Formaldehyde + Hydrogen peroxide in the cytosol. Glycine betaine demethylase, encoded by k141_152_113.
- N,N-Dimethylglycine + H2O + NAD+ ⇌ Formaldehyde + H+ + NADH + Sarcosine in the cytosol. Dimethylglycine dehydrogenase, encoded by k141_29_88 and k141_4_99.
- O2 + Sarcosine + 5,6,7,8-Tetrahydrofolate → Glycine + Hydrogen peroxide + 5,10-Methylenetetrahydrofolate in the cytosol. Sarcosine oxidase  tetrahydrofolate dependent, encoded by k141_51_51.
- Choline sulfate + H2O → Choline + H+ + Sulfate in the cytosol. CHOLINE-SULFATASE-RXN (EC 3.1.6.6), no gene assigned.
- Creatine cytosol + H2O → Sarcosine + Urea in the cytosol. Creatinase, encoded by k141_39_71.
- L-Carnitine + NAD+ → 3 dehydrocarnitine + H+ + NADH in the cytosol. Carnitine 3 dehydrogenase, no gene assigned.
- 3 dehydrocarnitine + Succinyl-CoA → 3 dehydrocarnitine coenzyme A + Succinate in the cytosol. 3 oxoacid CoA transferase  Succinyl CoA dehydrocarnitine, encoded by k141_147_172 and k141_147_173.
- CoA + 3 dehydrocarnitine coenzyme A ⇌ Acetyl-CoA + Glycine betaine coenzyme A in the cytosol. Glycine betaine CoA C acetyltransferase, encoded by k141_37_185.
- Glycine betaine coenzyme A + H2O → CoA + Glycine betaine + H+ in the cytosol. Glycine betaine CoA thioesterase, no gene assigned.
- Gamma glutamyl gamma delta Aminovalerate acid + H2O → 5-Aminopentanoate + L-Glutamate in the cytosol. Gamma glutamyl delta amino valeric acid hydrolase, encoded by k141_96_39.
- 1,5-Diaminopentane + ATP + L-Glutamate → ADP + Gamma glutamyl cadaverine synthase + H+ + Phosphate in the cytosol. Gamma glutamyl cadaverine synthase, encoded by k141_96_40.
- Gamma glutamyl cadaverine synthase + H2O + O2 → Gamma glutamyl delta Aminopentanal + Hydrogen peroxide + Ammonium in the cytosol. Gamma glutamyl cadaverine oxidase, encoded by k141_96_36.
- Gamma glutamyl delta Aminopentanal + H2O + NAD+ ⇌ Gamma glutamyl gamma delta Aminovalerate acid + 2 H+ + NADH in the cytosol. Gamma glutamyl delta aminovalerate dehydrogenase, encoded by k141_96_37.
- 1 3 Diaminopropane + ATP + L-Glutamate → ADP + Gamma glutamyl diaminopropane + H+ + Phosphate in the cytosol. Gamma glutamyl diaminopropane synthase, encoded by k141_96_40.
- Gamma glutamyl diaminopropane + H2O + O2 → Gamma glutamyl beta Aminopropion aldehyde + Hydrogen peroxide + Ammonium in the cytosol. Gamma glutamyl diaminopropane oxidase, encoded by k141_96_36.
- Gamma glutamyl beta Aminopropion aldehyde + H2O + NAD+ ⇌ Gamma glutamyl gamma beta Aminopropionate + 2 H+ + NADH in the cytosol. Gamma glutamyl beta aminopropionate dehydrogenase, encoded by k141_96_37.
- Gamma glutamyl gamma beta Aminopropionate + H2O → Beta-Alanine + L-Glutamate in the cytosol. Gamma glutamyl beta aminopropionic acid hydrolase, encoded by k141_96_39.
- ATP + L-Glutamate + Spermidine → ADP + Gamma glutamyl spermidine + H+ + Phosphate in the cytosol. Gamma glutamyl spermidine synthase, encoded by k141_96_40.
- Gamma glutamyl spermidine + H2O + O2 → 1 3 Diaminopropane + Gamma-glutamyl-gamma-butyraldehyde + Hydrogen peroxide in the cytosol. Gamma glutamyl spermidine oxidase, encoded by k141_96_36.
- Gamma-glutamyl-gamma-butyraldehyde + H2O + NAD+ ⇌ Gamma-glutamyl-gamma aminobutyric acid + 2 H+ + NADH in the cytosol. Gamma glutamyl gamma aminobutyric acid dehydrogenase, encoded by k141_96_37.

Genes: k141_26_59, k141_39_71, k141_29_88, k141_4_99, k141_152_113, k141_96_39, k141_96_37, k141_96_36, k141_96_40, k141_37_185, k141_147_172, k141_147_173, k141_51_51

Subsystem: Alternate Carbon and Nitrogen source, Amines and Polyamines Metabolism